One subsystem of NT5048 (franciscozorrilla/melanie_screen_GEMs), a genome-scale metabolic model of an organism or community that the file does not name: 50 reactions and 18 genes.
The model file names no subsystems; reactions are grouped by the subsystem or pathway that their identifiers have in BiGG, VMH, KEGG or MetaCyc, so a group may be only a fragment of its pathway.

1. Acetyl-CoA C-acyltransferase (decanoyl-CoA) (r), EC 2.3.1.9
   3-Oxododecanoyl-CoA + Coenzyme A -> Acetyl-CoA + Decanoyl-CoA (n-C10:0CoA)  (cytosol)
   Genes: NZ_CP070062_1_2807

2. Acetyl-CoA C-acetyltransferase, EC 2.3.1.9
   2 Acetyl-CoA <-> Acetoacetyl-CoA + Coenzyme A  (cytosol)
   Genes: NZ_CP070062_1_2807 or NZ_CP070062_1_2810

3. 3-hydroxyacyl-CoA dehydrogenase (acetoacetyl-CoA), EC 1.1.1.35
   Acetoacetyl-CoA + H+ + Nicotinamide adenine dinucleotide - reduced <-> (S)-3-Hydroxybutanoyl-CoA + Nicotinamide adenine dinucleotide  (cytosol)
   Genes: NZ_CP070062_1_2812

4. 3-hydroxyacyl-CoA dehydratase (3-hydroxybutanoyl-CoA), EC 4.2.1.55
   (S)-3-Hydroxybutanoyl-CoA <-> Crotonoyl-CoA + H2O  (cytosol)
   Genes: NZ_CP070062_1_2811

5. Acyl-CoA dehydrogenase (butanoyl-CoA), EC 1.3.99.3
   Butanoyl-CoA + Flavin adenine dinucleotide oxidized <-> Crotonoyl-CoA + Flavin adenine dinucleotide reduced  (cytosol)
   Genes: NZ_CP070062_1_2813

6. Acetyl-CoA C-acyltransferase (butanoyl-CoA) (r), EC 2.3.1.9
   Acetyl-CoA + Butanoyl-CoA <-> 3-Oxohexanoyl-CoA + Coenzyme A  (cytosol)
   Genes: NZ_CP070062_1_2807

7. 3-hydroxyacyl-CoA dehydrogenase (3-oxohexanoyl-CoA), EC 1.1.1.35
   3-Oxohexanoyl-CoA + H+ + Nicotinamide adenine dinucleotide - reduced <-> (S)-3-Hydroxyhexanoyl-CoA + Nicotinamide adenine dinucleotide  (cytosol)
   Genes: NZ_CP070062_1_2812

8. 3-hydroxyacyl-CoA dehydratase (3-hydroxyhexanoyl-CoA), EC 4.2.1.74
   (S)-3-Hydroxyhexanoyl-CoA <-> H2O + Trans-Hex-2-enoyl-CoA  (cytosol)
   Genes: NZ_CP070062_1_2811

9. Acyl-CoA dehydrogenase (hexanoyl-CoA), EC 1.3.99.3
   Flavin adenine dinucleotide oxidized + Hexanoyl-CoA (n-C6:0CoA) <-> Flavin adenine dinucleotide reduced + Trans-Hex-2-enoyl-CoA  (cytosol)
   Genes: NZ_CP070062_1_2813

10. Acetyl-CoA C-acyltransferase (hexanoyl-CoA) (r), EC 2.3.1.9
   Acetyl-CoA + Hexanoyl-CoA (n-C6:0CoA) <-> 3-Oxooctanoyl-CoA + Coenzyme A  (cytosol)
   Genes: NZ_CP070062_1_2807

11. 3-hydroxyacyl-CoA dehydrogenase (3-oxooctanoyl-CoA), EC 1.1.1.35
   3-Oxooctanoyl-CoA + H+ + Nicotinamide adenine dinucleotide - reduced <-> (S)-3-Hydroxyoctanoyl-CoA + Nicotinamide adenine dinucleotide  (cytosol)
   Genes: NZ_CP070062_1_2812

12. 3-hydroxyacyl-CoA dehydratase (3-hydroxyoctanoyl-CoA), EC 4.2.1.74
   (S)-3-Hydroxyoctanoyl-CoA <-> H2O + Trans-Oct-2-enoyl-CoA  (cytosol)
   Genes: NZ_CP070062_1_2811

13. Acyl-CoA dehydrogenase (octanoyl-CoA), EC 1.3.99.3
   Flavin adenine dinucleotide oxidized + Octanoyl-CoA (n-C8:0CoA) <-> Flavin adenine dinucleotide reduced + Trans-Oct-2-enoyl-CoA  (cytosol)
   Genes: NZ_CP070062_1_2813

14. Acetyl-CoA C-acyltransferase (octanoyl-CoA) (r), EC 2.3.1.9
   Acetyl-CoA + Octanoyl-CoA (n-C8:0CoA) <-> 3-Oxodecanoyl-CoA + Coenzyme A  (cytosol)
   Genes: NZ_CP070062_1_2807

15. 3-hydroxyacyl-CoA dehydrogenase (3-oxodecanoyl-CoA), EC 1.1.1.35
   3-Oxodecanoyl-CoA + H+ + Nicotinamide adenine dinucleotide - reduced <-> (S)-3-Hydroxydecanoyl-CoA + Nicotinamide adenine dinucleotide  (cytosol)
   Genes: NZ_CP070062_1_2812

16. 3-hydroxyacyl-CoA dehydratase (3-hydroxydecanoyl-CoA), EC 4.2.1.74
   (S)-3-Hydroxydecanoyl-CoA <-> Trans-Dec-2-enoyl-CoA + H2O  (cytosol)
   Genes: NZ_CP070062_1_2811

17. Acyl-CoA dehydrogenase (decanoyl-CoA), EC 1.3.99.3
   Decanoyl-CoA (n-C10:0CoA) + Flavin adenine dinucleotide oxidized <-> Trans-Dec-2-enoyl-CoA + Flavin adenine dinucleotide reduced  (cytosol)
   Genes: NZ_CP070062_1_2813

18. Acetyl-CoA C-acyltransferase (dodecanoyl-CoA) (r), EC 2.3.1.9
   Acetyl-CoA + Dodecanoyl-CoA (n-C12:0CoA) <-> 3-Oxotetradecanoyl-CoA + Coenzyme A  (cytosol)
   Genes: NZ_CP070062_1_2807

19. 3-hydroxyacyl-CoA dehydrogenase (3-oxotetradecanoyl-CoA), EC 1.1.1.35
   3-Oxotetradecanoyl-CoA + H+ + Nicotinamide adenine dinucleotide - reduced <-> (S)-3-Hydroxytetradecanoyl-CoA + Nicotinamide adenine dinucleotide  (cytosol)
   Genes: NZ_CP070062_1_2812

20. 3-hydroxyacyl-CoA dehydratase (3-hydroxytetradecanoyl-CoA), EC 4.2.1.74
   (S)-3-Hydroxytetradecanoyl-CoA <-> H2O + Trans-Tetradec-2-enoyl-CoA  (cytosol)
   Genes: NZ_CP070062_1_2811

21. Acyl-CoA dehydrogenase (tetradecanoyl-CoA), EC 1.3.99.3
   Flavin adenine dinucleotide oxidized + Tetradecanoyl-CoA (n-C14:0CoA) <-> Flavin adenine dinucleotide reduced + Trans-Tetradec-2-enoyl-CoA  (cytosol)
   Genes: NZ_CP070062_1_2813

22. 3-cis-2-trans-enoyl-CoA isomerase, EC 5.3.3.8
   Tetradecenoyl-CoA (n-C14:1CoA) <-> Trans-Tetradec-2-enoyl-CoA  (cytosol)
   Genes: NZ_CP070062_1_2811

23. Acetyl-CoA C-acyltransferase (tetradecanoyl-CoA) (r), EC 2.3.1.9
   Acetyl-CoA + Tetradecanoyl-CoA (n-C14:0CoA) <-> 3-Oxohexadecanoyl-CoA + Coenzyme A  (cytosol)
   Genes: NZ_CP070062_1_2807

24. 3-hydroxyacyl-CoA dehydrogenase (3-oxohexadecanoyl-CoA), EC 1.1.1.35
   3-Oxohexadecanoyl-CoA + H+ + Nicotinamide adenine dinucleotide - reduced <-> (S)-3-Hydroxyhexadecanoyl-CoA + Nicotinamide adenine dinucleotide  (cytosol)
   Genes: NZ_CP070062_1_2812

25. 3-hydroxyacyl-CoA dehydratase (3-hydroxyhexadecanoyl-CoA), EC 4.2.1.74
   (S)-3-Hydroxyhexadecanoyl-CoA <-> H2O + Trans-Hexadec-2-enoyl-CoA  (cytosol)
   Genes: NZ_CP070062_1_2811

26. Acyl-CoA dehydrogenase (hexadecanoyl-CoA), EC 1.3.99.3
   Flavin adenine dinucleotide oxidized + Palmitoyl-CoA (n-C16:0CoA) <-> Flavin adenine dinucleotide reduced + Trans-Hexadec-2-enoyl-CoA  (cytosol)
   Genes: NZ_CP070062_1_2813

27. 3-cis-2-trans-enoyl-CoA isomerase, EC 5.3.3.8
   Hexadecenoyl-CoA (n-C16:1CoA) <-> Trans-Hexadec-2-enoyl-CoA  (cytosol)
   Genes: NZ_CP070062_1_2811

28. Acetyl-CoA acyltransferase (hexadecanoyl-CoA), (r)
   3-Oxooctadecanoyl-CoA + Coenzyme A <-> Acetyl-CoA + Palmitoyl-CoA (n-C16:0CoA)  (cytosol)
   Genes: NZ_CP070062_1_2807

29. Acetyl-CoA carboxylase, EC 6.4.1.2
   Acetyl-CoA + ATP + Bicarbonate -> ADP + H+ + Malonyl-CoA + Phosphate  (cytosol)
   Genes: NZ_CP070062_1_2560 or NZ_CP070062_1_6 or (NZ_CP070062_1_2560 and NZ_CP070062_1_2563) or (NZ_CP070062_1_2560 and NZ_CP070062_1_2562 and NZ_CP070062_1_2563)

30. Malonyl-CoA-ACP transacylase, EC 2.3.1.86
   Acyl carrier protein + Malonyl-CoA <-> Coenzyme A + Malonyl-[acyl-carrier protein]  (cytosol)
   Genes: NZ_CP070062_1_2555 or (NZ_CP070062_1_136 and NZ_CP070062_1_2557)

31. Fatty acid biosynthesis (n-C12:0)
   Acetoacetyl-ACP + 14 H+ + 4 Malonyl-[acyl-carrier protein] + 10 Nicotinamide adenine dinucleotide phosphate - reduced -> 4 Acyl carrier protein + 4 CO2 + Dodecanoyl-ACP (n-C12:0ACP) + 5 H2O + 10 Nicotinamide adenine dinucleotide phosphate  (cytosol)
   Genes: NZ_CP070062_1_1303

32. Acetyl-CoA ACP transacylase, EC 2.3.1.86
   Acyl carrier protein + Acetyl-CoA <-> Acetyl-ACP + Coenzyme A  (cytosol)
   Genes: NZ_CP070062_1_2554 or NZ_CP070062_1_2555 or (NZ_CP070062_1_136 and NZ_CP070062_1_2554)

33. Beta-ketoacyl-ACP synthase, EC 2.3.1.86
   Acetyl-ACP + H+ + Malonyl-[acyl-carrier protein] -> Acyl carrier protein + Acetoacetyl-ACP + CO2  (cytosol)
   Genes: NZ_CP070062_1_2554 or NZ_CP070062_1_2559

34. Fatty acid biosynthesis (n-C14:0)
   Acetoacetyl-ACP + 17 H+ + 5 Malonyl-[acyl-carrier protein] + 12 Nicotinamide adenine dinucleotide phosphate - reduced -> 5 Acyl carrier protein + 5 CO2 + 6 H2O + Myristoyl-ACP (n-C14:0ACP) + 12 Nicotinamide adenine dinucleotide phosphate  (cytosol)
   Genes: NZ_CP070062_1_1303

35. Fatty acid biosynthesis (n-C14:1)
   Acetoacetyl-ACP + 16 H+ + 5 Malonyl-[acyl-carrier protein] + 11 Nicotinamide adenine dinucleotide phosphate - reduced -> 5 Acyl carrier protein + 5 CO2 + 6 H2O + 11 Nicotinamide adenine dinucleotide phosphate + Cis-tetradec-7-enoyl-[acyl-carrier protein] (n-C14:1)  (cytosol)
   Genes: NZ_CP070062_1_1303

36. Fatty acid biosynthesis (n-C16:0)
   Acetoacetyl-ACP + 20 H+ + 6 Malonyl-[acyl-carrier protein] + 14 Nicotinamide adenine dinucleotide phosphate - reduced -> 6 Acyl carrier protein + 6 CO2 + 7 H2O + 14 Nicotinamide adenine dinucleotide phosphate + Palmitoyl-ACP (n-C16:0ACP)  (cytosol)
   Genes: NZ_CP070062_1_1303

37. Fatty acid biosynthesis (n-C16:1)
   Acetoacetyl-ACP + 19 H+ + 6 Malonyl-[acyl-carrier protein] + 13 Nicotinamide adenine dinucleotide phosphate - reduced -> 6 Acyl carrier protein + 6 CO2 + 7 H2O + Cis-hexadec-9-enoyl-[acyl-carrier protein] (n-C16:1) + 13 Nicotinamide adenine dinucleotide phosphate  (cytosol)
   Genes: NZ_CP070062_1_1303

38. Fatty acid biosynthesis (n-C18:1)
   Acetoacetyl-ACP + 22 H+ + 7 Malonyl-[acyl-carrier protein] + 15 Nicotinamide adenine dinucleotide phosphate - reduced -> 7 Acyl carrier protein + 7 CO2 + 8 H2O + 15 Nicotinamide adenine dinucleotide phosphate + Cis-octadec-11-enoyl-[acyl-carrier protein] (n-C18:1)  (cytosol)
   Genes: NZ_CP070062_1_1303

39. 3-hydroxy-myristoyl-ACP synthesis
   Dodecanoyl-ACP (n-C12:0ACP) + 2 H+ + Malonyl-[acyl-carrier protein] + Nicotinamide adenine dinucleotide phosphate - reduced -> (R)-3-Hydroxytetradecanoyl-[acyl-carrier protein] + Acyl carrier protein + CO2 + Nicotinamide adenine dinucleotide phosphate  (cytosol)
   Genes: NZ_CP070062_1_1303 or NZ_CP070062_1_2558 or NZ_CP070062_1_284

40. Beta-ketoacyl-ACP synthase (2), EC 2.3.1.180
   Acetyl-CoA + H+ + Malonyl-[acyl-carrier protein] -> Acetoacetyl-ACP + CO2 + Coenzyme A  (cytosol)
   Genes: NZ_CP070062_1_2554

41. Malonyl-ACP decarboxylase, EC 4.1.1.87
   H+ + Malonyl-[acyl-carrier protein] -> Acetyl-ACP + CO2  (cytosol)
   Genes: NZ_CP070062_1_2554

42. Acyl-CoA dehydrogenase (dodecanoyl-CoA), EC 1.3.99.3
   Dodecanoyl-CoA (n-C12:0CoA) + Flavin adenine dinucleotide oxidized -> Trans-Dodec-2-enoyl-CoA + Flavin adenine dinucleotide reduced  (cytosol)
   Genes: NZ_CP070062_1_2813

43. 3-hydroxyacyl-CoA dehydratase (3-hydroxydodecanoyl-CoA), EC 4.2.1.74
   (S)-3-Hydroxydodecanoyl-CoA <-> Trans-Dodec-2-enoyl-CoA + H2O  (cytosol)
   Genes: NZ_CP070062_1_2811

44. Acyl-CoA dehydrogenase (octadecanoyl-CoA)
   Flavin adenine dinucleotide oxidized + Stearoyl-CoA (n-C18:0CoA) <-> Flavin adenine dinucleotide reduced + Trans-Octadec-2-enoyl-CoA  (cytosol)
   Genes: NZ_CP070062_1_2813

45. 3-cis-2-trans-enoyl-CoA isomerase, EC 5.3.3.8
   Octadecenoyl-CoA (n-C18:1CoA) <-> Trans-Octadec-2-enoyl-CoA  (cytosol)
   Genes: NZ_CP070062_1_2811

46. 3-hydroxyacyl-CoA dehydratase (3-hydroxyoctadecanoyl-CoA), EC 4.2.1.134
   (S)-3-Hydroxyoctadecanoyl-CoA <-> H2O + Trans-Octadec-2-enoyl-CoA  (cytosol)
   Genes: NZ_CP070062_1_2811

47. 3-hydroxyacyl-CoA dehydrogenase (3-oxododecanoyl-CoA), EC 1.1.1.35
   3-Oxododecanoyl-CoA + H+ + Nicotinamide adenine dinucleotide - reduced <-> (S)-3-Hydroxydodecanoyl-CoA + Nicotinamide adenine dinucleotide  (cytosol)
   Genes: NZ_CP070062_1_2812

48. 3-hydroxyacyl-CoA dehydrogenase (3-oxooctadecanoyl-CoA), peroxisomal, EC 1.1.1.35
   3-Oxooctadecanoyl-CoA + H+ + Nicotinamide adenine dinucleotide - reduced <-> (S)-3-Hydroxyoctadecanoyl-CoA + Nicotinamide adenine dinucleotide  (cytosol)
   Genes: NZ_CP070062_1_2812

49. CDP-Diacylglycerol pyrophostatase (Ecoli)
   H2O + 0.02 CDPdiacylglycerol (E coli) -> CMP + 2 H+ + 0.02 Phosphatidate (E.coli)  (cytosol)

50. CDP-Diacylglycerol synthetase (Ecoli)
   CTP + H+ + 0.02 Phosphatidate (E.coli) <-> Diphosphate + 0.02 CDPdiacylglycerol (E coli)  (cytosol)
   Genes: NZ_CP070062_1_61

Genes: NZ_CP070062_1_2807, NZ_CP070062_1_2810, NZ_CP070062_1_2560, NZ_CP070062_1_6, NZ_CP070062_1_2563, NZ_CP070062_1_2562, NZ_CP070062_1_2813, NZ_CP070062_1_2554, NZ_CP070062_1_2555, NZ_CP070062_1_136, NZ_CP070062_1_1303, NZ_CP070062_1_2811, NZ_CP070062_1_61, NZ_CP070062_1_2812, NZ_CP070062_1_2559, NZ_CP070062_1_2558, NZ_CP070062_1_284, NZ_CP070062_1_2557

Subsystem: Membrane Lipid Metabolism